Transport in Staphylococcus haemolyticus
Subsystem of 1283.78 (emmamglass/ProbioticsAndWomensHealth), a genome-scale metabolic model of Staphylococcus haemolyticus. It holds 43 reactions.
The model file names no subsystems; reactions are grouped by the subsystem or pathway that their identifiers have in BiGG, VMH, KEGG or MetaCyc, so a group may be only a fragment of its pathway.

- H2O [extracellular] + L-Tyrosine [extracellular] + ATP [cytosol] -> ADP [cytosol] + Phosphate [cytosol] + H+ [cytosol] + L-Tyrosine [cytosol]. ATP phosphohydrolase (polar-amino-acid-importing) (EC 3.6.3.21), no gene assigned.
- PAN [extracellular] + H+ [extracellular] <-> H+ [cytosol] + PAN [cytosol]. Pantothenate Reversible Transport Via Proton Symport, no gene assigned.
- L-Tryptophan [extracellular] <-> L-Tryptophan [cytosol]. tryptophan uptake, no gene assigned.
- Folate [extracellular] + H+ [extracellular] <-> H+ [cytosol] + Folate [cytosol]. Folate Transport Via Proton Simport, no gene assigned.
- Nitrite [extracellular] + 3 Menaquinol 8 [extracellular] + H+ [extracellular] -> 3 Menaquinone 8 [cytosol] + 2 H2O [cytosol] + NH3 [cytosol]. nitrite Reductase (Menaquinole-8, periplasm), no gene assigned.
- Trithionate [extracellular] + Menaquinol 8 [extracellular] <-> Sulfite [cytosol] + H2S2O3 [cytosol] + Menaquinone 8 [cytosol]. Trithionate Reductase, no gene assigned.
- Nitrate [extracellular] + H+ [extracellular] <-> H+ [cytosol] + Nitrate [cytosol]. nitrate transport in via proton symport, no gene assigned.
- 2 L-Histidine [extracellular] + 2 H+ [extracellular] <-> 2 L-Histidine [cytosol] + 2 H+ [cytosol]. Cotransport of L-histidine and H+, no gene assigned.
- Deoxycytidine [extracellular] <-> Deoxycytidine [cytosol]. deoxycytidine transport via diffusion (extracellular to periplasm), no gene assigned.
- 3 Phosphate [extracellular] + 3 ADP [cytosol] + 14 H+ [extracellular] <-> 3 H2O [cytosol] + 3 ATP [cytosol] + 11 H+ [cytosol]. Light_rxn_2, no gene assigned.
- Mn2+ [extracellular] + H2O [extracellular] + ATP [cytosol] <-> Mn2+ [cytosol] + ADP [cytosol] + Phosphate [cytosol] + H+ [cytosol]. Abc-Type Manganese Permease Complex (EC 3.6.3.35, 3.A.1.15.-, 7.2.2.c), no gene assigned.
- Deoxyguanosine [extracellular] <-> Deoxyguanosine [cytosol]. deoxyguanosine transport via diffusion (extracellular to periplasm), no gene assigned.
- Pyridoxol [extracellular] <-> Pyridoxol [cytosol]. Vitamin B6 Transport (Plasma Membrane), no gene assigned.
- Nicotinamide [extracellular] + H+ [extracellular] <-> H+ [cytosol] + Nicotinamide [cytosol]. rxn11334, no gene assigned.
- Ca2+ [extracellular] <-> Ca2+ [cytosol]. calcium (Ca+2) transport via diffusion (extracellular to periplasm), no gene assigned.
- Oxaloacetate [extracellular] + 2 Na+ [extracellular] + H+ [extracellular] <-> 2 Na+ [cytosol] + CO2 [cytosol] + Pyruvate [cytosol]. Oxaloacetate Decarboxylase (na pump), no gene assigned.
- Citrate [extracellular] + Oxaloacetate [extracellular] + H+ [extracellular] <-> Oxaloacetate [cytosol] + H+ [cytosol] + Citrate [cytosol]. JM_Cre_733, no gene assigned.
- 2 Cl- [extracellular] + H+ [extracellular] <-> H+ [cytosol] + 2 Cl- [cytosol]. Chloride/Proton Antiport, no gene assigned.
- L-Proline [extracellular] <-> L-Proline [cytosol]. L-proline transport via diffusion (extracellular to periplasm), no gene assigned.
- Riboflavin [extracellular] + H+ [extracellular] <-> H+ [cytosol] + Riboflavin [cytosol]. Riboflavin Transport In Via Proton Symport, no gene assigned.
- Co2+ [extracellular] + H2O [extracellular] + ATP [cytosol] <-> ADP [cytosol] + Phosphate [cytosol] + H+ [cytosol] + Co2+ [cytosol]. Rxnbwi-115367.Ce, no gene assigned.
- L-Valine [extracellular] + H2O [extracellular] + ATP [cytosol] -> ADP [cytosol] + Phosphate [cytosol] + H+ [cytosol] + L-Valine [cytosol]. Nonpolar-Amino-Acid-Transporting Atpase (EC 3.6.3.22), no gene assigned.
- BIOT [extracellular] + H2O [extracellular] + ATP [cytosol] -> ADP [cytosol] + Phosphate [cytosol] + H+ [cytosol] + BIOT [cytosol]. Biotin ABC transporter, no gene assigned.
- 2 NADPH [cytosol] + O2 [cytosol] + 14 H+ [cytosol] -> 2 H2O [extracellular] + 2 NADP [cytosol] + 12 H+ [extracellular]. Light_rxn_1, no gene assigned.
- L-Proline [extracellular] + H2O [extracellular] + ATP [cytosol] -> ADP [cytosol] + Phosphate [cytosol] + H+ [cytosol] + L-Proline [cytosol]. Nonpolar-Amino-Acid-Transporting Atpase (EC 3.6.3.22), no gene assigned.
- Thyminose [extracellular] + H2O [extracellular] + ATP [cytosol] -> ADP [cytosol] + Phosphate [cytosol] + H+ [cytosol] + Thyminose [cytosol]. Monosaccharide-Transporting Atpase (EC 3.6.3.17), no gene assigned.
- H2O [extracellular] + ATP [cytosol] + Mg [extracellular] -> Mg [cytosol] + ADP [cytosol] + Phosphate [cytosol] + H+ [cytosol]. Mg2+-Importing Atpase (EC 3.6.3.2, 7.2.2.m), no gene assigned.
- 2 H+ [extracellular] + 2 L-Leucine [extracellular] <-> 2 H+ [cytosol] + 2 L-Leucine [cytosol]. Cotransport of L-leucine and H+, no gene assigned.
- 2 L-Phenylalanine [extracellular] + 2 H+ [extracellular] <-> 2 L-Phenylalanine [cytosol] + 2 H+ [cytosol]. Cotransport of L-phenylalanine and H+, no gene assigned.
- Thiamin [extracellular] <-> Thiamin [cytosol]. Thiamine transport via diffusion (extracellular to periplasm), no gene assigned.
- 2 L-Methionine [extracellular] + 2 H+ [extracellular] <-> 2 L-Methionine [cytosol] + 2 H+ [cytosol]. Cotransport of L-methionine and H+, no gene assigned.
- Deoxyadenosine [extracellular] <-> Deoxyadenosine [cytosol]. deoxyadenosine transport via diffusion (extracellular to periplasm), no gene assigned.
- D-Glucose [extracellular] <-> D-Glucose [cytosol]. glucose transport via diffusion (extracellular to periplasm), no gene assigned.
- L-Arginine [extracellular] + L-Glutamine [extracellular] <-> L-Arginine [cytosol] + L-Glutamine [cytosol]. sodium independent glutamine/arginine exchange, no gene assigned.
- L-Isoleucine [extracellular] + Na+ [extracellular] <-> L-Isoleucine [cytosol] + Na+ [cytosol]. L-Isoleucine Transport In Via Sodium Symport, no gene assigned.
- 2 Glycine [extracellular] + 2 H+ [extracellular] <-> 2 Glycine [cytosol] + 2 H+ [cytosol]. Cotransport of L-glycine and H+, no gene assigned.
- 2 L-Alanine [extracellular] + 2 H+ [extracellular] <-> 2 L-Alanine [cytosol] + 2 H+ [cytosol]. Cotransport of L-alanine and H+, no gene assigned.
- H+ [extracellular] + L-Threonine [extracellular] <-> H+ [cytosol] + L-Threonine [cytosol]. Trans-Rxnbwi-115637.Ce.Maizeexp.Thr_Thr, no gene assigned.
- 2 L-Serine [extracellular] + 2 H+ [extracellular] <-> 2 L-Serine [cytosol] + 2 H+ [cytosol]. Cotransport of L-serine and H+, no gene assigned.
- L-Asparagine [extracellular] <-> L-Asparagine [cytosol]. Trans-Rxnbwi-115362.Ce.Maizeexp.Asn_Asn, no gene assigned.
- 2 H+ [extracellular] + 2 L-Cysteine [extracellular] <-> 2 H+ [cytosol] + 2 L-Cysteine [cytosol]. Cotransport of L-cysteine and H+, no gene assigned.
- L-Lysine [extracellular] + H+ [extracellular] <-> L-Lysine [cytosol] + H+ [cytosol]. L-Lysine Transport Out Via Proton Antiport Reversible, no gene assigned.
- L-Glutamate [extracellular] + L-Aspartate [extracellular] <-> L-Glutamate [cytosol] + L-Aspartate [cytosol]. aspartate-glutamate peroxisomal shuttle, no gene assigned.